One subsystem of gapfilled_model (danielriosgarza/state_of_the_art_gapfilling), a genome-scale metabolic model of an organism or community that the file does not name: 7 reactions.
The model file names no subsystems; reactions are grouped by the subsystem or pathway that their identifiers have in BiGG, VMH, KEGG or MetaCyc, so a group may be only a fragment of its pathway.

- H2O + 4-(Phosphonooxy)-threonine -> Phosphate + 4-Hydroxy-L-threonine in the cytosol. O-Phospho-4-hydroxy-L-threonine phospho-lyase (adding water) (EC 4.2.3.1), no gene assigned.
- H2O + O2 + Pyridoxamine phosphate -> NH3 + Pyridoxal phosphate + H2O2 in the cytosol. Pyridoxamine-5'-phosphate:oxygen oxidoreductase (deaminating) (EC 1.4.3.5), no gene assigned.
- 1-deoxy-D-xylulose5-phosphate + 3-Amino-2-oxopropyl phosphate -> 2 H2O + Phosphate + H+ + Pyridoxine phosphate in the cytosol. pyridoxine 5'-phosphate synthase (EC 2.6.99.2), no gene assigned.
- O2 + Pyridoxine phosphate -> Pyridoxal phosphate + H2O2 in the cytosol. Pyridoxine 5-phosphate:oxygen oxidoreductase (deaminating) (EC 1.4.3.5), no gene assigned.
- H2O + NAD + D-Erythrose4-phosphate -> NADH + 2 H+ + 4-Phosphoerythronate in the cytosol. D-erythrose 4-phosphate:NAD+ oxidoreductase (EC 1.2.1.72), no gene assigned.
- NAD + 4-(Phosphonooxy)-threonine <-> NADH + H+ + 2-Amino-3-oxo-4-phosphonooxybutyrate in the cytosol. NAD-dependent threonine 4-phosphate dehydrogenase (EC 1.1.1.262), no gene assigned.
- 2-Oxoglutarate + 4-(Phosphonooxy)-threonine <-> L-Glutamate + 2-Oxo-3-hydroxy-4-phosphobutanoate in the cytosol. O-Phospho-4-hydroxy-L-threonine:2-oxoglutarate aminotransferase (EC 2.6.1.52), no gene assigned.

Subsystem: Vitamin B6 metabolism